Porphyrin and chlorophyll metabolism in Prevotella sp. UBA641 (metagenomic species pangenome msp_1263c)
Subsystem of Gut microbiome atlas model msp_1263c, a genome-scale metabolic model of Prevotella sp. UBA641 (metagenomic species pangenome msp_1263c). It holds 17 reactions.
The model file names no subsystems; reactions are grouped by the subsystem or pathway that their identifiers have in BiGG, VMH, KEGG or MetaCyc, so a group may be only a fragment of its pathway.

reaction | equation | compartment | EC | gene rule | PMID
5-Aminolevulinate hydro-lyase(adding 5-aminolevulinate and | 2 5-Aminolevulinate → 2 H2O + H+ + Porphobilinogen | cytosol | 4.2.1.24 | - | -
Porphobilinogen ammonia-lyase (polymerizing) | H2O + 4 Porphobilinogen → 4 NH3 + Hydroxymethylbilane | cytosol | 2.5.1.61, 4.3.1.8 | - | -
Hydroxymethylbilane hydro-lyase(cyclizing) | Hydroxymethylbilane ⇌ H2O + UroporphyrinogenIII | cytosol | 4.2.1.75 | - | -
Protoporphyrin ferro-lyase | Protoporphyrin + Fe2+ → Heme + 2 H+ | cytosol | 4.99.1.1 | - | -
(S)-4-Amino-5-oxopentanoate 4,5-aminomutase | 5-Aminolevulinate ⇌ L-Glutamate1-semialdehyde | cytosol | 5.4.3.8 | - | -
L-glutamate-semialdehyde: NADP+ | NADPH + H+ + L-Glutamyl-tRNA-Glu ⇌ NADP + L-Glutamate1-semialdehyde + tRNA-Glu | cytosol | 1.2.1.70 | - | -
L-Glutamate:tRNA(Glu) ligase (AMP-forming) | ATP + L-Glutamate + H+ + tRNA-Glu → PPi + AMP + L-Glutamyl-tRNA-Glu | cytosol | 6.1.1.17, 6.1.1.24 | - | -
Nicotinate-nucleotide:dimethylbenzimidazole | Nicotinate ribonucleotide + Dimethylbenzimidazole ⇌ H+ + Niacin + alpha-Ribazole 5'-phosphate | cytosol | 2.4.2.21 | - | -
alpha-ribazole 5-phosphate phosphatase | H2O + alpha-Ribazole 5'-phosphate → Phosphate + H+ + alpha-Ribazole | cytosol | 3.1.3.73 | - | -
S-adenosyl-L-methionine:precorrin-4 C11 methyltransferase | S-Adenosyl-L-methionine + Precorrin 4 ⇌ S-Adenosyl-homocysteine + H+ + Precorrin 5 | cytosol | 2.1.1.133 | - | -
cobalt-precorrin-4 methyltransferase | S-Adenosyl-L-methionine + Cobalt-precorrin 4 ⇌ S-Adenosyl-homocysteine + Cobalt-precorrin 5 | cytosol | 2.1.1.133 | - | -
Adenosyl cobinamide kinase | ADP + H+ + Adenosyl cobinamide phosphate → ATP + Adenosyl cobinamide | cytosol | 2.7.1.156 | - | -
Adenosyl cobinamide phosphate guanyltransferase | GTP + H+ + Adenosyl cobinamide phosphate ⇌ PPi + Adenosylcobinamide-GDP | cytosol | 2.7.7.62 | - | -
adenosylcobyric acid synthase (glutamine-hydrolysing) | 4 H2O + 4 ATP + 4 L-Glutamine + Adenosyl cobyrinate diamide ⇌ 4 ADP + 4 Phosphate + 4 L-Glutamate + 4 H+ + Adenosylcobyric acid | cytosol | 6.3.5.10 | - | -
L-threonine-O-3-phosphate carboxy-lyase | H+ + L-Threonine phosphate → CO2 + (R)-1-Aminopropan-2-yl phosphate | cytosol | 4.1.1.81 | - | -
rxn04413 | GDP + H+ + Adenosyl cobinamide phosphate → GTP + Adenosyl cobinamide | cytosol | 2.7.1.156 | - | -
coproporphyrinogen-III:S-adenosyl-L-methionine | 2 S-Adenosyl-L-methionine + CoproporphyrinogenIII ⇌ 2 CO2 + 2 L-Methionine + ProtoporphyrinogenIX + 2 5'-Deoxyadenosine | cytosol | 1.3.99.22 | - | -